AGORA2 Escherichia coli DEC2A, a genome-scale metabolic model of Escherichia coli DEC2A: subsystems with one or two reactions

1. (3S)-3-Hydroxyacyl-CoA:NAD+ oxidoreductase
   (Hydroxymethylphenyl)succinyl-CoA + Nicotinamide adenine dinucleotide ⇌ Benzoylsuccinyl-CoA + proton + Nicotinamide adenine dinucleotide - reduced  (cytosol)
   Genes: BD68_RS02425 or BD68_RS09830
2. 4-Carboxymethyl-4-methylbut-2-en-1,4-olide methylmutase
   4-Methylmuconolactone ⇌ 3-Methylmuconolactone  (cytosol)
   Genes: WP_001298348.1
Subsystem: Toluene degradation

1. 3-Hydroxypropionyl-CoA hydro-lyase
   3-hydroxypropanoyl-CoA(4-) ⇌ Water + acryloyl-CoA(4-)  (cytosol)
   Genes: (BD68_RS02425 or BD68_RS09830) or (BD68_RS12465 or WP_001069461.1)
Subsystem: Carbon fixation pathways in prokaryotes

1. 3-oxoadipyl-CoA thiolase, EC 2.3.1.174
   Coenzyme A + 3-Oxoadipyl-CoA → Acetyl-CoA + Succinyl-CoA  (cytosol)
2. 1,2-dihydrodihydroxybenzoate dehydrogenase, EC 1.3.1.25
   cis-1,2-dihydroxycyclohexa-3,5-diene-1-carboxylate + Nicotinamide adenine dinucleotide → Catechol + Carbon dioxide + proton + Nicotinamide adenine dinucleotide - reduced  (cytosol)
   Genes: WP_000347656.1
Subsystem: Benzoate degradation

1. 2-Aminobut-2-enoate aminohydrolase (spontaneous)
   2-Aminobut-2-enoate + Water ⇌ 2-Oxobutanoate + Ammonium  (cytosol)
   Genes: WP_001128237.1 or BD68_RS12140
Subsystem: Glycine, serine and threonine metabolism

1. 4IV-alpha-N-acetyl-D-glucosaminyltransferase
   beta-D-Glucuronyl-1,3-D-galactosylproteoglycan + UDP-N-acetyl-alpha-D-glucosamine(2-) ⇌ alpha-N-Acetyl-D-glucosaminyl-(1->4)-beta-D-glucuronosyl-(1->3)- beta-D-galactosyl-(1->3)-beta-D-galactosyl-(1->4)-beta-D- xylos... <Preview truncated at 128 characters> + proton + UDP  (cytosol)
   Genes: WP_000016564.1
2. B-galactosidase (Lactulose)
   Water + Lactulose → D-Fructose + D-Galactose  (cytosol)
   Genes: 868138.3.657_12.peg
Subsystem: Heparan sulfate degradation

1. biuret amidohydrolase
   Biuret + Water ⇌ Allophanate + Ammonium  (cytosol)
   Genes: WP_000114984.1 or BD68_RS05365
2. Biuret amidohydrolase
   Biuret + Water + proton ⇌ Carbon dioxide + Ammonium + Urea  (cytosol)
   Genes: WP_000114984.1 or BD68_RS05365
Subsystem: Atrazine degradation

1. Benzamide diffusion extracellular to periplasm
   Benzamide [extracellular space] ⇌ Benzamide [periplasm]
Subsystem: Transport, extracellular

1. (3S)-citryl-CoA oxaloacetate-lyase (acetyl-CoA-forming)
   (3S)-Citryl-CoA ⇌ Acetyl-CoA + proton + Oxaloacetate  (cytosol)
   Genes: WP_000478684.1 or BD68_RS15845
Subsystem: C5-branched dibasic acid metabolism

1. Cytochrome c peroxidase, EC 1.11.1.5
   2 Ferrocytochrome C + Hydrogen peroxide + 2 proton → 2 Ferricytochrome c + 2 Water  (cytosol)
   Genes: WP_000784832.1
2. Inorganic Diphosphatase, EC 3.6.1.1
   Water + Diphosphate → proton + 2 hydrogenphosphate  (cytosol)
   Genes: WP_000055072.1 or BD68_RS00155
Subsystem: Oxidative phosphorylation

1. isochorismatase, EC 3.3.2.1
   Water + Isochorismate → 2,3-Dihydro-2,3-dihydroxybenzoate + Pyruvate  (cytosol)
   Genes: BD68_RS18505 or (BD68_RS02505 or WP_000891621.1)
2. 2,3-dihydro-2,3-dihydroxybenzoate dehydrogenase, EC 1.3.1.28
   2,3-Dihydro-2,3-dihydroxybenzoate + Nicotinamide adenine dinucleotide ⇌ 2,3-Dihydroxybenzoate + proton + Nicotinamide adenine dinucleotide - reduced  (cytosol)
   Genes: BD68_RS18500
Subsystem: Biosynthesis of siderophore group nonribosomal peptides

1. 2,3-Dimethylmalate pyruvate-lyase
   2,3-Dimethylmalate ⇌ Propionate + Pyruvate  (cytosol)
   Genes: WP_000639996.1
2. Methylitaconate delta2-delta3-isomerase
   Methylitaconate ⇌ 2,3-Dimethylmaleate  (cytosol)
   Genes: WP_000715213.1
Subsystem: Nicotine degradation

1. glutamyl-tRNA reductase, EC 1.2.1.70
   L-Glutamyl-tRNA(Glu) + proton + Nicotinamide adenine dinucleotide phosphate - reduced → L-Glutamate 1-semialdehyde + Nicotinamide adenine dinucleotide phosphate + tRNA (Glu)  (cytosol)
   Genes: WP_001339595.1 or BD68_RS15255
2. Glutamyl-tRNA synthetase, EC 6.1.1.17
   ATP + L-glutamate + tRNA (Glu) → AMP + L-Glutamyl-tRNA(Glu) + Diphosphate  (cytosol)
   Genes: BD68_RS09615
Subsystem: tRNA Charging

1. Hg:NADP+ oxidoreductase
   Mercury + Nicotinamide adenine dinucleotide phosphate ⇌ proton + Hg2+ + Nicotinamide adenine dinucleotide phosphate - reduced  (cytosol)
   Genes: BD68_RS11515
Subsystem: Inorganic ion metabolism

1. Beta-Galactosidase, EC 3.2.1.23
   gibberellin A1(1-) + Water → GA2 + D-Galactose  (cytosol)
   Genes: BD68_RS19520 or WP_000177863.1
Subsystem: Glycosphingolipid metabolism

1. Glutathione Peroxidase, EC 1.11.1.9
   5(S)-HPETE(1-) + 2 Reduced glutathione → 5(S)-HETE + Oxidized glutathione + Water  (cytosol)
   Genes: WP_001154183.1 or BD68_RS13115
Subsystem: Arachidonic acid metabolism

1. [Protein]-L-serine epimerase
   Protein serine ⇌ [Protein]-D-serine  (cytosol)
   Genes: BD68_RS01785 or WP_000490358.1 or BD68_RS22225 or WP_001577506.1
2. ATP:protein-L-histidine N(pi)-phosphotransferase
   ATP + Protein histidine → ADP + proton + Protein N-pros-phosphohistidine  (cytosol)
   Genes: WP_000095707.1 or BD68_RS06085 or BD68_RS10045
Subsystem: Histone phosphorylation

1. cis-2-Methyl-5-isopropylhexa-2,5-dienal dehydrogenase
   cis-2-Methyl-5-isopropylhexa-2,5-dienal + Water + Nicotinamide adenine dinucleotide ⇌ cis-2-Methyl-5-isopropylhexa-2,5-dienoic acid + 2 proton + Nicotinamide adenine dinucleotide - reduced  (cytosol)
   Genes: BD68_RS04735 or WP_000799949.1 or WP_001289165.1
2. trans-2-Methyl-5-isopropylhexa-2,5-dienal dehydrogenase
   Water + Nicotinamide adenine dinucleotide + trans-2-Methyl-5-isopropylhexa-2,5-dienal ⇌ 2 proton + Nicotinamide adenine dinucleotide - reduced + trans-2-Methyl-5-isopropylhexa-2,5-dienoic acid  (cytosol)
   Genes: WP_001289165.1 or BD68_RS04735 or WP_000799949.1
Subsystem: Limonene and pinene degradation

1. Spore photoproduct lyase (EC 4.1.99.-)
   2-Methylnaphthalene + Fumarate → Naphthyl-2-methyl-succinic acid  (cytosol)
   Genes: WP_001076989.1
2. Acetyl-CoA:acetoacetyl-CoA transferase, alpha subunit (EC 2.8.3.8), EC 2.8.3.-
   Naphthyl-2-methyl-succinic acid + Succinyl-CoA ⇌ Naphthyl-2-methyl-succinyl-CoA + Succinate  (cytosol)
   Genes: (BD68_RS10380 or BD68_RS13210) and (BD68_RS13210 or BD68_RS10385)
Subsystem: Naphthalene degradation

1. Oxalyl-CoA:L-2,3-diaminopropanoate N3-oxalyltransferase
   L-2,3-Diaminopropanoate + oxalyl-CoA ⇌ L-alpha-Amino-beta-oxalylaminopropionic acid + Coenzyme A + proton  (cytosol)
   Genes: WP_000570233.1
2. Oxalate carboxy-lyase
   proton + oxalate(2-) ⇌ Carbon dioxide + Formate  (cytosol)
   Genes: WP_001339668.1
Subsystem: Oxalate metabolism

1. Ornithine racemase
   Ornithine ⇌ D-ornithinium(1+)  (cytosol)
   Genes: BD68_RS09830 or BD68_RS02425
Subsystem: D-Arginine and D-ornithine metabolism

1. (Z)-phenylacetaldehyde-oxime hydro-lyase
   (Z)-Phenylacetaldehyde oxime ⇌ Benzyl cyanide + Water  (cytosol)
   Genes: BD68_RS15375 or WP_000197873.1 or BD68_RS01095
Subsystem: Cyanoamino acid metabolism

1. (R)-Pantetheine Amidohydrolase, EC 3.5.1.92
   Water + pantetheine → cysteaminium + (R)-Pantothenate  (cytosol)
   Genes: BD68_RS12975 or WP_000368502.1
2. ATP:Pantothenate 4-Phosphotransferase, EC 2.7.1.33
   N-[(R)-pantothenoyl]-L-cysteinate + ATP ⇌ N-((R)-4-Phosphopantothenoyl)-L-cysteine + ADP + proton  (cytosol)
   Genes: BD68_RS01750
Subsystem: CoA catabolism

1. RE1944, EC 2.3.1.65
   ATP + Lipoate ⇌ lipoyl-AMP(1-) + Diphosphate  (cytosol)
   Genes: BD68_RS21430 or BD68_RS21435
Subsystem: Lipoate metabolism

1. RE3270C
   Water + 1-phosphatidyl-1D-myo-inositol 3-phosphate(3-) ⇌ 1-phosphatidyl-1D-myo-inositol(1-) + hydrogenphosphate  (cytosol)
   Genes: WP_000106817.1
Subsystem: Phosphatidylinositol phosphate metabolism

1. Sedoheptulose 1,7-bisphosphate 1-phosphohydrolase
   Water + Sedoheptulose 1,7-bisphosphate → hydrogenphosphate + Sedoheptulose 7-phosphate  (cytosol)
   Genes: BD68_RS11430
Subsystem: Carbon fixation in photosynthetic organisms

1. Se-Adenosylselenohomocysteine Hydrolase, EC 3.3.1.1
   Water + Se-Adenosylselenohomocysteine → Adenosine + Selenohomocysteine  (cytosol)
   Genes: BD68_RS02505 or WP_000891621.1
2. Selenophosphate Synthase, EC 2.7.9.3
   ATP + Water + Selenide → AMP + hydrogenphosphate + Selenophosphate  (cytosol)
   Genes: BD68_RS12880 or (WP_000371924.1 or WP_001307835.1)
Subsystem: Selenoamino acid metabolism

1. Alcohol Dehydrogenase Bile Acid Biosynthesis
   Nicotinamide adenine dinucleotide + 5beta-cholestane-3alpha,7alpha,26-triol ⇌ proton + Nicotinamide adenine dinucleotide - reduced + 3alpha,7alpha-dihydroxy-5beta-cholestan-26-al  (cytosol)
   Genes: WP_012578983.1 or BD68_RS03945 or BD68_RS14255 or WP_001058802.1 or BD68_RS15080 or WP_000645206.1 or BD68_RS19575 or WP_000234753.1 or BD68_RS22030 or BD68_RS02265 or BD68_RS18130 or WP_000737368.1
Subsystem: Bile acid synthesis